One subsystem of Path2Models BMID000000140959, a genome-scale metabolic model of Francisella philomiragia subsp. philomiragia (strain ATCC 25017): 23 reactions and 10 genes.
The model assigns no subsystems; reactions are grouped by the KEGG pathway of their KEGG reaction, so a group may be only a fragment of its pathway. Arrows are two-way because the pipeline did not curate directions.

reaction | equation | compartment | EC | gene rule | PMID
R03898 | H2O + citraconate(2-) <-> D-erythro-3-methylmalate(2-) | intracellular | 4.2.1.35 | Fphi_0770 or Fphi_0771 | -
(2R,3S)-3-methylmalate:NAD+ oxidoreductase | NADH(2-) + CO(2) + 2-oxobutanoate <-> D-erythro-3-methylmalate(2-) + NAD(+) | intracellular | 1.1.1.85, 1.1.1.n5 | Fphi_0772 | -
3-Isopropylmalate:NAD+ oxidoreductase | H(+) + NADH(2-) + (2S)-2-isopropyl-3-oxosuccinate(2-) <-> NAD(+) + (2R,3S)-3-isopropylmalate(2-) | intracellular | 1.1.1.85 | Fphi_0772 | -
3-Isopropylmalate hydro-lyase | (2R,3S)-3-isopropylmalate(2-) <-> 2-isopropylmaleate(2-) + H2O | intracellular | 4.2.1.33 | Fphi_0770 or Fphi_0771 | -
2-Isopropylmalate hydro-lyase | (2S)-2-isopropylmalate(2-) <-> 2-isopropylmaleate(2-) + H2O | intracellular | 4.2.1.33 | Fphi_0770 or Fphi_0771 | -
L-leucine:NAD+ oxidoreductase (deaminating) | H(+) + NADH(2-) + NH4(+) + 4-methyl-2-oxopentanoate <-> L-leucine zwitterion + H2O + NAD(+) | intracellular | 1.4.1.9 | Fphi_0768 | -
L-Leucine:2-oxoglutarate aminotransferase | 4-methyl-2-oxopentanoate + L-glutamate <-> L-leucine zwitterion + 2-oxoglutarate | intracellular | 2.6.1.42, 2.6.1.6, 2.6.1.67 | Fphi_0768 | -
L-Valine:2-oxoglutarate aminotransferase | 3-methyl-2-oxobutanoate + L-glutamate <-> L-valine zwitterion + 2-oxoglutarate | intracellular | 2.6.1.42, 2.6.1.6 | Fphi_0768 | -
L-Isoleucine:2-oxoglutarate aminotransferase | 2-oxoglutarate + L-isoleucine zwitterion <-> (S)-3-methyl-2-oxovalerate + L-glutamate | intracellular | 2.6.1.42, 2.6.1.67 | Fphi_0768 | -
(R)-2,3-Dihydroxy-3-methylpentanoate hydro-lyase | H2O + (S)-3-methyl-2-oxovalerate <-> (2R,3R)-2,3-dihydroxy-3-methylpentanoate | intracellular | 4.2.1.9 | Fphi_1547 | -
(R)-2,3-Dihydroxy-3-methylpentanoate:NADP+ oxidoreductase (isomerizing) | H(+) + (R)-3-hydroxy-3-methyl-2-oxopentanoate + NADPH <-> (2R,3R)-2,3-dihydroxy-3-methylpentanoate + NADP(+) | intracellular | 1.1.1.86 | Fphi_1550 | -
(R)-2,3-Dihydroxy-3-methylbutanoate:NADP+ oxidoreductase (isomerizing) | H(+) + 3-hydroxy-3-methyl-2-oxobutanoate + NADPH <-> NADP(+) + 2,3-dihydroxy-3-methylbutanoate | intracellular | 1.1.1.86 | Fphi_1550 | -
2,3-Dihydroxy-3-methylbutanoate hydro-lyase | 2,3-dihydroxy-3-methylbutanoate <-> H2O + 3-methyl-2-oxobutanoate | intracellular | 4.2.1.9 | Fphi_1547 | -
acetyl-CoA:3-methyl-2-oxobutanoate C-acetyltransferase (thioester-hydrolysing, carboxymethyl-forming) | H2O + acetyl-CoA(4-) + 3-methyl-2-oxobutanoate <-> H(+) + CoA + (2S)-2-isopropylmalate(2-) | intracellular | 2.3.3.13, 4.1.3.12 | Fphi_0769 | -
L-Valine:pyruvate aminotransferase | 3-methyl-2-oxobutanoate + L-alanine zwitterion <-> L-valine zwitterion + pyruvate | intracellular | 2.6.1.66 | Fphi_0768 | -
pyruvate:2-oxobutanoate acetaldehydetransferase (decarboxylating) | H(+) + 2-oxobutanoate + pyruvate <-> (S)-2-hydroxy-2-ethyl-3-oxobutanoate + CO(2) | intracellular | 2.2.1.6, 4.1.3.18 | Fphi_1330 or Fphi_1548 or Fphi_1549 | -
(S)-2-Aceto-2-hydroxybutanoate:NADP+ oxidoreductase (isomerizing) | (S)-2-hydroxy-2-ethyl-3-oxobutanoate <-> (R)-3-hydroxy-3-methyl-2-oxopentanoate | intracellular | 1.1.1.86, 5.4.99.3 | Fphi_1550 | -
pyruvate:pyruvate acetaldehydetransferase (decarboxylating) | H(+) + 2 pyruvate <-> CO(2) + 2-acetyllactate | intracellular | 2.2.1.6, 4.1.3.18 | Fphi_1330 or Fphi_1548 or Fphi_1549 | -
2-Acetolactate methylmutase | 3-hydroxy-3-methyl-2-oxobutanoate <-> 2-acetyllactate | intracellular | 1.1.1.86, 5.4.99.3 | Fphi_1550 | -
R01652 | H(+) + (2S)-2-isopropyl-3-oxosuccinate(2-) <-> CO(2) + 4-methyl-2-oxopentanoate | intracellular | 1.1.1.85 | Fphi_0772 | -
L-Valine:NAD+ oxidoreductase(deaminating) | H(+) + NADH(2-) + NH4(+) + 3-methyl-2-oxobutanoate <-> L-valine zwitterion + H2O + NAD(+) | intracellular | 1.4.1.23, 1.4.1.9 | Fphi_0768 | -
L-Isoleucine:NAD+ oxidoreductase(deaminating) | H2O + L-isoleucine zwitterion + NAD(+) <-> H(+) + NADH(2-) + NH4(+) + (S)-3-methyl-2-oxovalerate | intracellular | 1.4.1.9 | Fphi_0768 | -
(R)-2-Methylmalate hydro-lyase | H2O + citraconate(2-) <-> D-citramalate(2-) | intracellular | 4.2.1.35 | Fphi_0770 or Fphi_0771 | -

Genes: Fphi_0768, Fphi_0770, Fphi_0771, Fphi_0772, Fphi_1550, Fphi_0769, Fphi_1547, Fphi_1330, Fphi_1548, Fphi_1549

Subsystem: Valine, leucine and isoleucine biosynthesis